2702.337 (emmamglass/Gardnerella_Pangenome): Amino sugar and nucleotide sugar metabolism
Organism: Gardnerella vaginalis
13 reactions and 11 genes.
The model file names no subsystems; reactions are grouped by the subsystem or pathway that their identifiers have in BiGG, VMH, KEGG or MetaCyc, so a group may be only a fragment of its pathway.
Identifiers like gdj:Gdia_1396 are KEGG genes, often of other species, which seem to stand in for this genome's matching genes.

1. chitobiose N-acetylglucosaminohydrolase, EC 3.2.1.52
   Chitobiose + H2O ⇌ 2 N-Acetyl-beta-D-glucosamine  (cytosol)
   Genes: gdj:Gdia_1396 or acel:acsn021_26320

2. N-Acetyl-D-glucosamine-6-phosphate amidohydrolase, EC 3.5.1.25
   N-Acetyl-D-glucosamine 6-phosphate + H2O ⇌ Acetate + D-Glucosamine phosphate  (cytosol)
   Genes: gvh:HMPREF9231_0061

3. D-Glucosamine-6-Phosphate Aminohydrolase (Ketol Isomerizing), EC 3.5.99.6
   D-Glucosamine phosphate + H2O ⇌ 6-O-phosphonato-beta-D-fructofuranose + NH3  (cytosol)
   Genes: gvh:HMPREF9231_0060

4. Phosphoglucosamine Mutase, EC 5.4.2.10
   D-Glucosamine phosphate ⇌ D-Glucosamine1-phosphate  (cytosol)
   Genes: gvg:HMPREF0421_20430

5. Glucosamine-1-Phosphate N-Acetyltransferase, EC 2.3.1.157
   D-Glucosamine1-phosphate + Acetyl-CoA → CoA + H+ + N-Acetyl-D-glucosamine1-phosphate  (cytosol)
   Genes: gvh:HMPREF9231_0599

6. Udp-N-Acetylglucosamine Diphosphorylase, EC 2.7.7.23
   N-Acetyl-D-glucosamine1-phosphate + UTP ⇌ PPi + UDP-N-acetylglucosamine  (cytosol)
   Genes: gvh:HMPREF9231_0599

7. Phosphoenolpyruvate:Udp-N-Acetyl-D-Glucosamine 1-Carboxyvinyl-Transferase, EC 2.5.1.7
   UDP-N-acetylglucosamine + Phosphoenolpyruvate → UDP-N-acetylglucosamine enolpyruvate + Phosphate  (cytosol)
   Genes: gvh:HMPREF9231_1225

8. UDP-N-acetylmuramate:NADP+ oxidoreductase, EC 1.1.1.158, 1.3.1.98
   NADP + UDP-MurNAc ⇌ UDP-N-acetylglucosamine enolpyruvate + NADPH + H+  (cytosol)
   Genes: gvh:HMPREF9231_0227

9. UDP-N-acetylmuramate:NADP+ oxidoreductase, EC 1.1.1.158, 1.3.1.98
   UDP-MurNAc + NAD ⇌ NADH + H+ + UDP-N-acetylglucosamine enolpyruvate  (cytosol)
   Genes: gvh:HMPREF9231_0227

10. [1,4-(N-Acetyl-beta-D-glucosaminyl)]n glycanohydrolase, EC 3.2.1.14
   H2O ⇌ N-Acetyl-D-glucosaminide  (cytosol)
   Genes: roc:HF520_08005

11. [1,4-(N-Acetyl-beta-D-glucosaminyl)]n glycanohydrolase, EC 3.2.1.14
   H2O → N-Acetyl-beta-D-glucosamine  (cytosol)
   Genes: roc:HF520_08005

12. N-Acetyl-D-glucosamine 6-phosphate 2-epimerase, EC 5.1.3.9
   N-Acetyl-D-glucosamine 6-phosphate ⇌ N-Acetylmannosamine 6-phosphate  (cytosol)
   Genes: gvg:HMPREF0421_20175

13. Udp-4-Deoxy-4-Formamido-L-Arabinose:Undecaprenyl-Phosphate 4-Deoxy-4-Formamido-L-Arabinosyltransferase, EC 2.4.2.-, 2.7.8.30
   UDP-L-Ara4FN + H+ + Undecaprenylphosphate ⇌ Undecaprenyl phosphate alpha-L-Ara4FN + UDP  (cytosol)
   Genes: pmai:CF386_11325

Genes: gvh:HMPREF9231_0060, gdj:Gdia_1396, acel:acsn021_26320, gvh:HMPREF9231_0061, gvh:HMPREF9231_0227, gvh:HMPREF9231_1225, gvh:HMPREF9231_0599, gvg:HMPREF0421_20430, roc:HF520_08005, gvg:HMPREF0421_20175, pmai:CF386_11325